Urea cycle in Pseudomonas monteilii QM
Subsystem of AGORA 1.03 Pseudomonas monteilii QM, a genome-scale metabolic model of Pseudomonas monteilii QM. It holds 6 reactions and 12 genes.

1. N-acetylglutamate synthase, EC 2.3.1.1
   Acetyl-CoA + L-glutamate(1-) -> N-acetyl-L-glutamate(2-) + CoA + H+  (cytosol)
   Genes: 1123524.3.peg.1612 or 1123524.3.peg.2736

2. Acetylornithine deacetylase, reversible
   N(2)-acetyl-L-ornithine + H2O <-> acetate + Ornithine  (cytosol)
   Genes: ((g.24403.CDS.3054 or g.24403.CDS.1494)) or ((g.24403.CDS.266))

3. ornithine carbamoyltransferase, EC 2.1.3.3
   Carbamoyl phosphate + Ornithine <-> L-citrulline + H+ + phosphate  (cytosol)
   Genes: g.24403.CDS.2200 or g.24403.CDS.2215

4. Ornithine Decarboxylase, EC 4.1.1.17
   H+ + Ornithine -> CO2 + Putrescine  (cytosol)
   Genes: ((g.24403.CDS.2965)) or ((g.24403.CDS.4734 or g.24403.CDS.1254))

5. N-acetyl-g-glutamyl-phosphate reductase, EC 1.2.1.38
   2-acetamido-5-oxopentanoate + NADP+ + phosphate <-> N-acetyl-L-gamma-glutamyl phosphate(3-) + H+ + NADPH  (cytosol)
   Genes: 1123524.3.peg.5044 or 1123524.3.peg.5114

6. L-Glutamate 5-Semialdehyde Dehydratase (Spontaneous)
   L-Glutamate 5-semialdehyde -> 1-Pyrroline-5-carboxylate + H2O + H+  (cytosol)
   Genes: unknown gene

Genes: 1123524.3.peg.1612, 1123524.3.peg.2736, g.24403.CDS.3054, g.24403.CDS.1494, g.24403.CDS.266, 1123524.3.peg.5044, 1123524.3.peg.5114, g.24403.CDS.2200, g.24403.CDS.2215, g.24403.CDS.2965, g.24403.CDS.4734, g.24403.CDS.1254